Rectum.out.p_ctg.gfa.seq.fa.len.linear.fa.bin.313 (ParkinsonLab/ChickenGIT_modeling): (S)-propane-1,2-diol degradation
Organism: an organism or community that the file does not name
3 reactions and 4 genes.

- Phosphate + Propionyl-CoA <=> CoA + Propionyl phosphate in the cytosol. propanoyl-CoA:phosphate propanoyltransferase (EC 2.3.1.222), encoded by Rectum_out_p_ctg_gfa_seq_fa_len_linear_f_732541_733488.
- NAD + Glycerol <=> H+ + NADH + D-Glyceraldehyde in the cytosol. Glycerol:NAD+ oxidoreductase (EC 1.1.1.21, 1.1.1.139), encoded by Rectum_out_p_ctg_gfa_seq_fa_len_linear_f_1637732_1636659 or Rectum_out_p_ctg_gfa_seq_fa_len_linear_f_748778_749932.
- ATP + H+ + Isobutyrate <=> ADP + 2-Methylpropionyl phosphate in the cytosol. ATP:branched-chain-fatty-acid 1-phosphotransferase (EC 2.7.2.7, 2.7.2.1, 2.7.2.15, 2.7.2.14), encoded by Rectum_out_p_ctg_gfa_seq_fa_len_linear_f_1298365_1299555.

Genes: Rectum_out_p_ctg_gfa_seq_fa_len_linear_f_732541_733488, Rectum_out_p_ctg_gfa_seq_fa_len_linear_f_1637732_1636659, Rectum_out_p_ctg_gfa_seq_fa_len_linear_f_748778_749932, Rectum_out_p_ctg_gfa_seq_fa_len_linear_f_1298365_1299555